# Biosynthesis of cofactors - Natrinema thermotolerans
KEGG pathway hjt01240
Organism: Natrinema thermotolerans (Prokaryotes > Archaea > Methanobacteriota > Natrinema)
The steps and any description are KEGG's general ones. This genome's genes are matched to them by orthology.
Class: Pathway map

[Coenzyme A biosynthesis, archaea, 2-oxoisovalerate => 4-phosphopantoate => CoA (module M00914, complete in this genome)]
1) 3-Methyl-2-oxobutanoic acid => 2-Dehydropantoate. 5,10-Methylenetetrahydrofolate + 3-Methyl-2-oxobutanoic acid + H2O <=> Tetrahydrofolate + 2-Dehydropantoate (R01226, EC 2.1.2.11). Catalysed by 3-methyl-2-oxobutanoate hydroxymethyltransferase: panB (DVR14_17740), panB (DVR14_21870).
2) 2-Dehydropantoate => (R)-Pantoate. (R)-Pantoate + NADP+ <=> 2-Dehydropantoate + NADPH + H+ (R02472, EC 1.1.1.169). Catalysed by 2-dehydropantoate 2-reductase: DVR14_09085.
3) (R)-Pantoate => (R)-4-Phosphopantoate. ATP + (R)-Pantoate <=> ADP + (R)-4-Phosphopantoate (R09378, EC 2.7.1.169). Catalysed by pantoate kinase: DVR14_14055.
4) (R)-4-Phosphopantoate => D-4'-Phosphopantothenate. ATP + (R)-4-Phosphopantoate + beta-Alanine <=> AMP + Diphosphate + D-4'-Phosphopantothenate (R09379, EC 6.3.2.36). Catalysed by 4-phosphopantoate---beta-alanine ligase: DVR14_14065.
5) D-4'-Phosphopantothenate => (R)-4'-Phosphopantothenoyl-L-cysteine. CTP + D-4'-Phosphopantothenate + L-Cysteine <=> CMP + Diphosphate + (R)-4'-Phosphopantothenoyl-L-cysteine (R04231, EC 6.3.2.5). Catalysed by phosphopantothenoylcysteine decarboxylase / phosphopantothenate---cysteine ligase: coaBC (DVR14_05175).
6) (R)-4'-Phosphopantothenoyl-L-cysteine => Pantetheine 4'-phosphate. (R)-4'-Phosphopantothenoyl-L-cysteine <=> Pantetheine 4'-phosphate + CO2 (R03269, EC 4.1.1.36). Catalysed by phosphopantothenoylcysteine decarboxylase / phosphopantothenate---cysteine ligase: coaBC.
7) Pantetheine 4'-phosphate => Dephospho-CoA. ATP + Pantetheine 4'-phosphate <=> Diphosphate + Dephospho-CoA (R03035, EC 2.7.7.3). Catalysed by pantetheine-phosphate adenylyltransferase: DVR14_15330.
8) Dephospho-CoA => CoA. GTP + Dephospho-CoA <=> GDP + CoA (R12608, EC 2.7.1.237). Catalysed by GTP-dependent dephospho-CoA kinase: DVR14_11980.

[F420 biosynthesis, archaea (module M00378, complete in this genome)]
1) 5-Amino-6-(1-D-ribitylamino)uracil => 5-Amino-5-(4-hydroxybenzyl)-6-(D-ribitylimino)-5,6-dihydrouracil. 5-Amino-6-(1-D-ribitylamino)uracil + L-Tyrosine + S-Adenosyl-L-methionine <=> 5-Amino-5-(4-hydroxybenzyl)-6-(D-ribitylimino)-5,6-dihydrouracil + Iminoglycine + L-Methionine + 5'-Deoxyadenosine (R12161, EC 2.5.1.147). Catalysed by 5-amino-6-(D-ribitylamino)uracil---L-tyrosine 4-hydroxyphenyl transferase: DVR14_05790.
2) 5-Amino-5-(4-hydroxybenzyl)-6-(D-ribitylimino)-5,6-dihydrouracil => 7,8-Didemethyl-8-hydroxy-5-deazariboflavin. 5-Amino-5-(4-hydroxybenzyl)-6-(D-ribitylimino)-5,6-dihydrouracil + S-Adenosyl-L-methionine <=> 7,8-Didemethyl-8-hydroxy-5-deazariboflavin + Ammonia + L-Methionine + 5'-Deoxyadenosine (R12162, EC 4.3.1.32). Catalysed by 7,8-didemethyl-8-hydroxy-5-deazariboflavin synthase: DVR14_05765.
3) New starting compound: (2S)-2-Phospholactate => (2S)-Lactyl-2-diphospho-5'-guanosine. (2S)-2-Phospholactate + GTP <=> (2S)-Lactyl-2-diphospho-5'-guanosine + Diphosphate (R09397, EC 2.7.7.68). Catalysed by 2-phospho-L-lactate/phosphoenolpyruvate guanylyltransferase: cofC (DVR14_05760).
4) (2S)-Lactyl-2-diphospho-5'-guanosine + 7,8-Didemethyl-8-hydroxy-5-deazariboflavin => Coenzyme F420-0. 7,8-Didemethyl-8-hydroxy-5-deazariboflavin + (2S)-Lactyl-2-diphospho-5'-guanosine <=> Coenzyme F420-0 + GMP (R09398, EC 2.7.8.28). Catalysed by LPPG:FO 2-phospho-L-lactate transferase: DVR14_19220, DVR14_23350.
5) Coenzyme F420-0 => Coenzyme F420-1. Coenzyme F420-0 + GTP + L-Glutamate <=> Coenzyme F420-1 + GDP + Orthophosphate (R09399, EC 6.3.2.31). Catalysed by coenzyme F420-0:L-glutamate ligase / coenzyme F420-1:gamma-L-glutamate ligase: DVR14_10655.
6) Coenzyme F420-1 => Coenzyme F420. Coenzyme F420-1 + GTP + L-Glutamate <=> Coenzyme F420 + GDP + Orthophosphate (R09400, EC 6.3.2.34). Catalysed by coenzyme F420-0:L-glutamate ligase / coenzyme F420-1:gamma-L-glutamate ligase: DVR14_10655.

[Pyrimidine ribonucleotide biosynthesis, UMP => UDP/UTP,CDP/CTP (module M00052, complete in this genome)]
1) UMP <=> UDP. ATP + UMP <=> ADP + UDP (R00158, EC 2.7.4.22). Catalysed by uridylate kinase: DVR14_11500.
2) UDP <=> UTP. ATP + UDP <=> ADP + UTP (R00156, EC 2.7.4.6). Catalysed by nucleoside-diphosphate kinase: DVR14_18030, DVR14_22160.
3) UTP => CTP. ATP + UTP + Ammonia <=> ADP + Orthophosphate + CTP (R00571, EC 6.3.4.2). Catalysed by CTP synthase: pyrG (DVR14_06800). Alternatively: ATP + UTP + L-Glutamine + H2O <=> ADP + Orthophosphate + CTP + L-Glutamate (R00573, EC 6.3.4.2). Catalysed by CTP synthase: pyrG.
4) CTP <=> CDP. ATP + CDP <=> ADP + CTP (R00570, EC 2.7.4.6). Catalysed by nucleoside-diphosphate kinase: DVR14_18030, DVR14_22160.

[Molybdenum cofactor biosynthesis, GTP => molybdenum cofactor (module M00880, complete in this genome)]
1) GTP => (8S)-3',8-Cyclo-7,8-dihydroguanosine 5'-triphosphate. GTP + S-Adenosyl-L-methionine + Reduced acceptor <=> (8S)-3',8-Cyclo-7,8-dihydroguanosine 5'-triphosphate + 5'-Deoxyadenosine + L-Methionine + Acceptor (R09394, EC 4.1.99.22). Catalysed by GTP 3',8-cyclase: moaA (DVR14_17830), moaA (DVR14_21960).
2) (8S)-3',8-Cyclo-7,8-dihydroguanosine 5'-triphosphate => Precursor Z. (8S)-3',8-Cyclo-7,8-dihydroguanosine 5'-triphosphate + H2O <=> Precursor Z + Diphosphate (R11372, EC 4.6.1.17). Catalysed by cyclic pyranopterin monophosphate synthase: moaC (DVR14_15245).
3) Precursor Z => Molybdopterin. Precursor Z + 2 Thiocarboxy-[sulfur-carrier protein] <=> Molybdopterin + 2 Sulfur-carrier protein (R09395, EC 2.8.1.12). Catalysed by molybdopterin synthase catalytic subunit: DVR14_11510.
4) Molybdopterin => Adenylated molybdopterin. ATP + Molybdopterin <=> Diphosphate + Adenylated molybdopterin (R09726, EC 2.7.7.75). Catalysed by molybdopterin adenylyltransferase: DVR14_06820, DVR14_07305.
5) Adenylated molybdopterin => Molybdoenzyme molybdenum cofactor. Adenylated molybdopterin + Molybdate <=> Molybdoenzyme molybdenum cofactor + AMP + H2O (R09735, EC 2.10.1.1). Catalysed by molybdopterin molybdotransferase: DVR14_11585.

[Biotin biosynthesis, BioU pathway, pimeloyl-ACP/CoA => biotin (module M00950, complete in this genome)]
1) Pimeloyl-[acyl-carrier protein] => 8-Amino-7-oxononanoate. Pimeloyl-[acyl-carrier protein] + L-Alanine <=> 8-Amino-7-oxononanoate + Acyl-carrier protein + CO2 (R10124, EC 2.3.1.47). Catalysed by 8-amino-7-oxononanoate synthase: DVR14_17315, DVR14_21445.
2) New starting compound: Pimeloyl-CoA => 8-Amino-7-oxononanoate. Pimeloyl-CoA + L-Alanine <=> 8-Amino-7-oxononanoate + CoA + CO2 (R03210, EC 2.3.1.47). Catalysed by 8-amino-7-oxononanoate synthase: DVR14_17315, DVR14_21445.
3) 8-Amino-7-oxononanoate => 8-Amino-7-(carboxyamino)nonanoate. 8-Amino-7-oxononanoate + Protein lysine + CO2 <=> 8-Amino-7-(carboxyamino)nonanoate + [Protein]-(S)-2-amino-6-oxohexanoate (R12935, EC 2.6.1.121). Catalysed by 8-amino-7-oxononanoate carboxylating dehydrogenase: DVR14_17310, DVR14_21440.
4) 8-Amino-7-(carboxyamino)nonanoate => Dethiobiotin. 8-Amino-7-(carboxyamino)nonanoate + ATP <=> Dethiobiotin + ADP + Orthophosphate (R12934, EC 6.3.3.3). Catalysed by dethiobiotin synthetase: bioD (DVR14_17320), bioD (DVR14_21450).
5) Dethiobiotin => Biotin. Dethiobiotin + Sulfur donor + 2 S-Adenosyl-L-methionine + 2 e- + 2 H+ <=> Biotin + 2 L-Methionine + 2 5'-Deoxyadenosine (R01078, EC 2.8.1.6). Catalysed by biotin synthase: bioB (DVR14_17305), bioB (DVR14_21435).

[Thiamine biosynthesis, archaea, AIR (+ NAD+) => TMP/TPP (module M00896, complete in this genome)]
1) Glycine + NAD+ => ADP-5-ethyl-4-methylthiazole-2-carboxylate. NAD+ + Glycine + Hydrogen sulfide <=> Nicotinamide + ADP-5-ethyl-4-methylthiazole-2-carboxylate + 3 H2O (R12026, EC 2.4.2.59). Catalysed by sulfide-dependent adenosine diphosphate thiazole synthase: DVR14_04265.
2) ADP-5-ethyl-4-methylthiazole-2-carboxylate => 2-(2-Carboxy-4-methylthiazol-5-yl)ethyl phosphate. Reaction R10711. No gene is listed for this step.
3) New starting compound: Aminoimidazole ribotide => 4-Amino-2-methyl-5-(phosphooxymethyl)pyrimidine. Aminoimidazole ribotide + S-Adenosyl-L-methionine <=> 4-Amino-2-methyl-5-(phosphooxymethyl)pyrimidine + 5'-Deoxyadenosine + L-Methionine + Formate + CO (R03472, EC 4.1.99.17). Catalysed by phosphomethylpyrimidine synthase: DVR14_05535.
4) 4-Amino-2-methyl-5-(phosphooxymethyl)pyrimidine => 4-Amino-5-hydroxymethyl-2-methylpyrimidine diphosphate. ATP + 4-Amino-2-methyl-5-(phosphooxymethyl)pyrimidine <=> ADP + 4-Amino-5-hydroxymethyl-2-methylpyrimidine diphosphate (R04509, EC 2.7.4.7). Catalysed by hydroxymethylpyrimidine kinase / phosphomethylpyrimidine kinase / thiamine-phosphate diphosphorylase: thiD (DVR14_12795).
5) 4-Amino-5-hydroxymethyl-2-methylpyrimidine diphosphate + 2-(2-Carboxy-4-methylthiazol-5-yl)ethyl phosphate => Thiamin monophosphate. 4-Amino-5-hydroxymethyl-2-methylpyrimidine diphosphate + 2-(2-Carboxy-4-methylthiazol-5-yl)ethyl phosphate <=> Thiamin monophosphate + Diphosphate + CO2 (R10712, EC 2.5.1.3). Catalysed by thiamine-phosphate pyrophosphorylase: thiE (DVR14_08700); hydroxymethylpyrimidine kinase / phosphomethylpyrimidine kinase / thiamine-phosphate diphosphorylase: thiD.
6) Thiamin monophosphate => Thiamin diphosphate. ATP + Thiamin monophosphate <=> ADP + Thiamin diphosphate (R00617, EC 2.7.4.16). Catalysed by thiamine-monophosphate kinase: thiL (DVR14_11525).

[Adenine ribonucleotide biosynthesis, IMP => ADP,ATP (module M00049, complete in this genome)]
1) IMP => N6-(1,2-Dicarboxyethyl)-AMP. GTP + IMP + L-Aspartate <=> GDP + Orthophosphate + N6-(1,2-Dicarboxyethyl)-AMP (R01135, EC 6.3.4.4). Catalysed by adenylosuccinate synthase: DVR14_03705.
2) N6-(1,2-Dicarboxyethyl)-AMP => AMP. N6-(1,2-Dicarboxyethyl)-AMP <=> Fumarate + AMP (R01083, EC 4.3.2.2). Catalysed by adenylosuccinate lyase: DVR14_06195.
3) AMP => ADP. ATP + AMP <=> 2 ADP (R00127, EC 2.7.4.3). Catalysed by adenylate kinase: DVR14_13840; adenylate kinase: DVR14_19180, DVR14_23310.
4) ADP => ATP. ATP + NDP <=> ADP + Nucleoside triphosphate (R00331, EC 2.7.4.6). Catalysed by nucleoside-diphosphate kinase: DVR14_18030, DVR14_22160.

[Heme biosynthesis, archaea, siroheme => heme (module M00847, complete in this genome)]
1) Siroheme => 12,18-Didecarboxysiroheme. Siroheme <=> 12,18-Didecarboxysiroheme + 2 CO2 (R12000, EC 4.1.1.111). Catalysed by siroheme decarboxylase: DVR14_07800, DVR14_12110.
2) 12,18-Didecarboxysiroheme <=> Fe-coproporphyrin III (R12001). Catalysed by Fe-coproporphyrin III synthase: DVR14_02200, DVR14_02645.
3) Fe-coproporphyrin III => Heme. Fe-coproporphyrin III + 2 S-Adenosyl-L-methionine <=> Heme + 2 CO2 + 2 5'-Deoxyadenosine + 2 L-Methionine (R12002, EC 1.3.98.6). Catalysed by AdoMet-dependent heme synthase: DVR14_02655. Alternatively: Fe-coproporphyrin III + 2 Hydrogen peroxide <=> Heme + 2 CO2 + 4 H2O (R11522, EC 1.3.98.5). Catalysed by hydrogen peroxide-dependent heme synthase: DVR14_11480.

[Cobalamin biosynthesis, anaerobic, uroporphyrinogen III => sirohydrochlorin => cobyrinate a,c-diamide (module M00924, partly present)]
1) Uroporphyrinogen III => Precorrin 2. 2 S-Adenosyl-L-methionine + Uroporphyrinogen III <=> 2 S-Adenosyl-L-homocysteine + Precorrin 2 (R03194, EC 2.1.1.107). Catalysed by uroporphyrin-III C-methyltransferase: cobA (DVR14_09015).
2) Precorrin 2 => Sirohydrochlorin. Precorrin 2 + NAD+ <=> Sirohydrochlorin + NADH + H+ (R03947, EC 1.3.1.76). Catalysed by precorrin-2 dehydrogenase: DVR14_12105.
3) Sirohydrochlorin => Cobalt-sirohydrochlorin. Sirohydrochlorin + Cobalt ion <=> Cobalt-sirohydrochlorin + 2 H+ (R05807, EC 4.99.1.3). Catalysed by sirohydrochlorin cobaltochelatase: DVR14_03450, DVR14_03685.
4) Cobalt-sirohydrochlorin => Cobalt-factor III. Cobalt-sirohydrochlorin + S-Adenosyl-L-methionine <=> Cobalt-factor III + S-Adenosyl-L-homocysteine (R05808, EC 2.1.1.151). Catalysed by precorrin-2/cobalt-factor-2 C20-methyltransferase: DVR14_03485.
5) Cobalt-factor III => Cobalt-precorrin 4. S-Adenosyl-L-methionine + Cobalt-factor III + Reduced acceptor <=> S-Adenosyl-L-homocysteine + Cobalt-precorrin 4 + Acceptor (R11580, EC 2.1.1.272). Catalysed by precorrin-3B C17-methyltransferase / cobalt-factor III methyltransferase: cobJ (DVR14_03465), DVR14_03470.
6) Cobalt-precorrin 4 => Cobalt-precorrin 5A. Cobalt-precorrin 4 + S-Adenosyl-L-methionine <=> Cobalt-precorrin 5A + S-Adenosyl-L-homocysteine (R05810, EC 2.1.1.271). Catalysed by precorrin-4/cobalt-precorrin-4 C11-methyltransferase: DVR14_03480.
7) Cobalt-precorrin 5A => Cobalt-precorrin 5B. Cobalt-precorrin 5A + H2O <=> Cobalt-precorrin 5B + Acetaldehyde (R07772, EC 3.7.1.12). Catalysed by cobalt-precorrin 5A hydrolase: cbiG (DVR14_03475).
8) Cobalt-precorrin 5B => Cobalt-precorrin 6. Reaction R07773. No gene is listed for this step.
9) Cobalt-precorrin 6 => Cobalt-dihydro-precorrin 6. Reaction R05812. No gene is listed for this step.
10) Cobalt-dihydro-precorrin 6 => Cobalt-precorrin 7. Cobalt-dihydro-precorrin 6 + S-Adenosyl-L-methionine <=> Cobalt-precorrin 7 + S-Adenosyl-L-homocysteine + CO2 (R07774, EC 2.1.1.196). Catalysed by cobalt-precorrin-6B (C15)-methyltransferase: cbiT (DVR14_03490).
11) Cobalt-precorrin 7 => Cobalt-precorrin 8. Cobalt-precorrin 7 + S-Adenosyl-L-methionine <=> Cobalt-precorrin 8 + S-Adenosyl-L-homocysteine (R07775, EC 2.1.1.289). Catalysed by cobalt-precorrin-7 (C5)-methyltransferase: DVR14_03515.
12) Cobalt-precorrin 8 <=> Cobyrinate (R05814, EC 5.4.99.60). Catalysed by precorrin-8X/cobalt-precorrin-8 methylmutase: DVR14_03520.
13) Cobyrinate => Cob(II)yrinate a,c diamide. Cobyrinate + 2 L-Glutamine + 2 ATP + 2 H2O <=> Cob(II)yrinate a,c diamide + 2 L-Glutamate + 2 ADP + 2 Orthophosphate (R05815, EC 6.3.5.11). Catalysed by cobyrinic acid a,c-diamide synthase: DVR14_03500.

[Siroheme biosynthesis, glutamyl-tRNA => siroheme (module M00846, partly present)]
1) L-Glutamyl-tRNA(Glu) => (S)-4-Amino-5-oxopentanoate. L-Glutamyl-tRNA(Glu) + NADPH + H+ <=> (S)-4-Amino-5-oxopentanoate + tRNA(Glu) + NADP+ (R04109, EC 1.2.1.70). Catalysed by glutamyl-tRNA reductase: hemA (DVR14_02205), DVR14_12100.
2) (S)-4-Amino-5-oxopentanoate => 5-Aminolevulinate. 5-Aminolevulinate <=> (S)-4-Amino-5-oxopentanoate (R02272, EC 5.4.3.8). Catalysed by glutamate-1-semialdehyde 2,1-aminomutase: DVR14_02365, DVR14_08990.
3) 5-Aminolevulinate => Porphobilinogen. 2 5-Aminolevulinate <=> Porphobilinogen + 2 H2O (R00036, EC 4.2.1.24). Catalysed by porphobilinogen synthase: DVR14_08975.
4) Porphobilinogen => Hydroxymethylbilane. 4 Porphobilinogen + H2O <=> Hydroxymethylbilane + 4 Ammonia (R00084, EC 2.5.1.61). Catalysed by hydroxymethylbilane synthase: hemC (DVR14_09010).
5) Hydroxymethylbilane => Uroporphyrinogen III. Hydroxymethylbilane <=> Uroporphyrinogen III + H2O (R03165, EC 4.2.1.75). Catalysed by uroporphyrinogen-III synthase: DVR14_09020.
6) Uroporphyrinogen III => Precorrin 2. Reaction R03194 (cobA), as in step 1 of module M00924.
7) Precorrin 2 => Sirohydrochlorin. Reaction R03947 (DVR14_12105), as in step 2 of module M00924.
8) Sirohydrochlorin => Siroheme. Reaction R02864. No gene is listed for this step.

[Cobalamin biosynthesis, aerobic, uroporphyrinogen III => precorrin 2 => cobyrinate a,c-diamide (module M00925, partly present)]
1) Uroporphyrinogen III => Precorrin 2. Reaction R03194 (cobA), as in step 1 of module M00924.
2) Precorrin 2 => Precorrin 3A. S-Adenosyl-L-methionine + Precorrin 2 <=> S-Adenosyl-L-homocysteine + Precorrin 3A + H+ (R03948, EC 2.1.1.130). Catalysed by precorrin-2/cobalt-factor-2 C20-methyltransferase: DVR14_03485.
3) Precorrin 3A => Precorrin 3B. Reaction R05217. No gene is listed for this step.
4) Precorrin 3B => Precorrin 4. S-Adenosyl-L-methionine + Precorrin 3B <=> S-Adenosyl-L-homocysteine + Precorrin 4 (R05180, EC 2.1.1.131). Catalysed by precorrin-3B C17-methyltransferase / cobalt-factor III methyltransferase: cobJ, DVR14_03470.
5) Precorrin 4 => Precorrin 5. S-Adenosyl-L-methionine + Precorrin 4 <=> S-Adenosyl-L-homocysteine + Precorrin 5 (R05181, EC 2.1.1.133). Catalysed by precorrin-4/cobalt-precorrin-4 C11-methyltransferase: DVR14_03480.
6) Precorrin 5 => Precorrin 6X. Reaction R05219. No gene is listed for this step.
7) Precorrin 6X => Precorrin 6Y. Reaction R05150. No gene is listed for this step.
8) Precorrin 6Y => Precorrin 8X. Reaction R05149. No gene is listed for this step.
9) Precorrin 8X <=> Hydrogenobyrinate (R05177, EC 5.4.99.61). Catalysed by precorrin-8X/cobalt-precorrin-8 methylmutase: DVR14_03520.
10) Hydrogenobyrinate => Hydrogenobyrinate a,c diamide. Hydrogenobyrinate + 2 L-Glutamine + 2 ATP + 2 H2O <=> Hydrogenobyrinate a,c diamide + 2 Orthophosphate + 2 L-Glutamate + 2 ADP (R05224, EC 6.3.5.9). Catalysed by cobyrinic acid a,c-diamide synthase: DVR14_03500.
11) Hydrogenobyrinate a,c diamide => Cob(II)yrinate a,c diamide. Hydrogenobyrinate a,c diamide + Cobalt ion + ATP + H2O <=> Cob(II)yrinate a,c diamide + Orthophosphate + ADP + H+ (R05227, EC 6.6.1.2). Catalysed by cobaltochelatase CobN: cobN (DVR14_03525).

[De novo pyrimidine biosynthesis, glutamine (+ PRPP) => UMP (module M00051, partly present)]
1) L-Glutamine => Carbamoyl phosphate. 2 ATP + L-Glutamine + HCO3- + H2O <=> 2 ADP + Orthophosphate + L-Glutamate + Carbamoyl phosphate (R00575, EC 6.3.5.5). Catalysed by carbamoyl-phosphate synthase large subunit: DVR14_12295; carbamoyl-phosphate synthase small subunit: DVR14_06940.
2) Carbamoyl phosphate => N-Carbamoyl-L-aspartate. Carbamoyl phosphate + L-Aspartate <=> Orthophosphate + N-Carbamoyl-L-aspartate (R01397, EC 2.1.3.2). Catalysed by aspartate carbamoyltransferase catalytic subunit: pyrB (DVR14_02290); aspartate carbamoyltransferase regulatory subunit: DVR14_02285.
3) N-Carbamoyl-L-aspartate => (S)-Dihydroorotate. Reaction R01993. No gene is listed for this step.
4) (S)-Dihydroorotate => Orotate. (S)-Dihydroorotate + Quinone <=> Orotate + Hydroquinone (R01868, EC 1.3.5.2). Catalysed by dihydroorotate dehydrogenase: DVR14_15845.
5) Orotate + 5-Phospho-alpha-D-ribose 1-diphosphate => Orotidine 5'-phosphate. Orotidine 5'-phosphate + Diphosphate <=> Orotate + 5-Phospho-alpha-D-ribose 1-diphosphate (R01870, EC 2.4.2.10). Catalysed by orotate phosphoribosyltransferase: DVR14_13230.
6) Orotidine 5'-phosphate => UMP. Orotidine 5'-phosphate <=> UMP + CO2 (R00965, EC 4.1.1.23). Catalysed by orotidine-5'-phosphate decarboxylase: pyrF (DVR14_13590).

[Menaquinone biosynthesis, chorismate (+ polyprenyl-PP) => menaquinol (module M00116, partly present)]
1) Chorismate <=> Isochorismate. Reaction R01717. No gene is listed for this step.
2) Isochorismate => 2-Succinyl-5-enolpyruvyl-6-hydroxy-3-cyclohexene-1-carboxylate. Isochorismate + 2-Oxoglutarate <=> 2-Succinyl-5-enolpyruvyl-6-hydroxy-3-cyclohexene-1-carboxylate + CO2 (R08165, EC 2.2.1.9). Catalysed by 2-succinyl-5-enolpyruvyl-6-hydroxy-3-cyclohexene-1-carboxylate synthase: DVR14_01690.
3) 2-Succinyl-5-enolpyruvyl-6-hydroxy-3-cyclohexene-1-carboxylate => (1R,6R)-6-Hydroxy-2-succinylcyclohexa-2,4-diene-1-carboxylate. Reaction R08166. No gene is listed for this step.
4) (1R,6R)-6-Hydroxy-2-succinylcyclohexa-2,4-diene-1-carboxylate => 2-Succinylbenzoate. 2-Succinylbenzoate + H2O <=> (1R,6R)-6-Hydroxy-2-succinylcyclohexa-2,4-diene-1-carboxylate (R04031, EC 4.2.1.113). Catalysed by o-succinylbenzoate synthase: DVR14_01725.
5) 2-Succinylbenzoate => 2-Succinylbenzoyl-CoA. ATP + 2-Succinylbenzoate + CoA <=> AMP + Diphosphate + 2-Succinylbenzoyl-CoA (R04030, EC 6.2.1.26). Catalysed by o-succinylbenzoate---CoA ligase: menE (DVR14_01730).
6) 2-Succinylbenzoyl-CoA => 1,4-Dihydroxy-2-naphthoyl-CoA. 2-Succinylbenzoyl-CoA <=> 1,4-Dihydroxy-2-naphthoyl-CoA + H2O (R07263, EC 4.1.3.36). Catalysed by naphthoate synthase: DVR14_01710.
7) 1,4-Dihydroxy-2-naphthoyl-CoA => 1,4-Dihydroxy-2-naphthoate. Reaction R07262. No gene is listed for this step.
8) 1,4-Dihydroxy-2-naphthoate + all-trans-Polyprenyl diphosphate => Demethylmenaquinol. all-trans-Polyprenyl diphosphate + 1,4-Dihydroxy-2-naphthoate <=> Demethylmenaquinol + Diphosphate + CO2 (R10757, EC 2.5.1.74). Catalysed by 1,4-dihydroxy-2-naphthoate polyprenyltransferase: DVR14_01720.
9) Demethylmenaquinol => Menaquinol. Reaction R09736. No gene is listed for this step.

[Cobalamin biosynthesis, cobyrinate a,c-diamide => cobalamin (module M00122, partly present)]
1) Cob(II)yrinate a,c diamide => Adenosyl cobyrinate a,c diamide. 2 ATP + 2 Cob(II)yrinate a,c diamide + [Reduced NADPH---hemoprotein reductase] <=> 2 Triphosphate + 2 Adenosyl cobyrinate a,c diamide + [Oxidized NADPH---hemoprotein reductase] (R12184, EC 2.5.1.17). Catalysed by cob(I)alamin adenosyltransferase: DVR14_17445, DVR14_21575; cob(I)alamin adenosyltransferase: DVR14_15405.
2) Adenosyl cobyrinate a,c diamide => Adenosyl cobyrinate hexaamide. Adenosyl cobyrinate a,c diamide + 4 L-Glutamine + 4 ATP + 4 H2O <=> Adenosyl cobyrinate hexaamide + 4 L-Glutamate + 4 Orthophosphate + 4 ADP (R05225, EC 6.3.5.10). Catalysed by adenosylcobyric acid synthase: DVR14_15435.
3) Adenosyl cobyrinate hexaamide => Adenosyl cobinamide. ATP + Adenosyl cobyrinate hexaamide + (R)-1-Aminopropan-2-ol <=> ADP + Orthophosphate + Adenosyl cobinamide (R07302, EC 6.3.1.10). Catalysed by adenosylcobinamide-phosphate synthase: cobD (DVR14_14785).
4) Adenosyl cobinamide => Adenosyl cobinamide phosphate. Reaction R05221 or R06558. No gene is listed for this step.
Alternative to steps 3-4: Adenosyl cobyrinate hexaamide => Adenosyl cobinamide phosphate. Adenosyl cobyrinate hexaamide + D-1-Aminopropan-2-ol O-phosphate + ATP <=> Adenosyl cobinamide phosphate + ADP + Orthophosphate (R06529, EC 6.3.1.10). Catalysed by adenosylcobinamide-phosphate synthase: cobD.
5) Adenosyl cobinamide phosphate => Adenosine-GDP-cobinamide. Reaction R05222. No gene is listed for this step.
6) New starting compound: Dimethylbenzimidazole => N1-(5-Phospho-alpha-D-ribosyl)-5,6-dimethylbenzimidazole. Reaction R04148. No gene is listed for this step.
7) N1-(5-Phospho-alpha-D-ribosyl)-5,6-dimethylbenzimidazole => alpha-Ribazole. Reaction R04594. No gene is listed for this step.
8) Adenosine-GDP-cobinamide + alpha-Ribazole => Cobamide coenzyme. Cobamide coenzyme + GMP <=> Adenosine-GDP-cobinamide + alpha-Ribazole (R05223, EC 2.7.8.26). Catalysed by adenosylcobinamide-GDP ribazoletransferase: cobS (DVR14_14780).

[Riboflavin biosynthesis, fungi, GTP => riboflavin/FMN/FAD (module M00911, partly present)]
1) GTP => 2,5-Diamino-6-(5-phospho-D-ribosylamino)pyrimidin-4(3H)-one. Reaction R00425. No gene is listed for this step.
2) 2,5-Diamino-6-(5-phospho-D-ribosylamino)pyrimidin-4(3H)-one => 2,5-Diamino-6-(5-phospho-D-ribitylamino)pyrimidin-4(3H)-one. 2,5-Diamino-6-(5-phospho-D-ribosylamino)pyrimidin-4(3H)-one + NADH + H+ <=> 2,5-Diamino-6-(5-phospho-D-ribitylamino)pyrimidin-4(3H)-one + NAD+ (R09375, EC 1.1.1.302). Catalysed by 2,5-diamino-6-(ribosylamino)-4(3H)-pyrimidinone 5'-phosphate reductase: DVR14_15370. Alternatively: 2,5-Diamino-6-(5-phospho-D-ribosylamino)pyrimidin-4(3H)-one + NADPH + H+ <=> 2,5-Diamino-6-(5-phospho-D-ribitylamino)pyrimidin-4(3H)-one + NADP+ (R09376, EC 1.1.1.302). Catalysed by 2,5-diamino-6-(ribosylamino)-4(3H)-pyrimidinone 5'-phosphate reductase: DVR14_15370.
3) 2,5-Diamino-6-(5-phospho-D-ribitylamino)pyrimidin-4(3H)-one => 5-Amino-6-(5'-phospho-D-ribitylamino)uracil. Reaction R09377. No gene is listed for this step.
4) 5-Amino-6-(5'-phospho-D-ribitylamino)uracil => 5-Amino-6-(1-D-ribitylamino)uracil. Reaction R07280. No gene is listed for this step.
5) New starting compound: D-Ribulose 5-phosphate => L-3,4-Dihydroxybutan-2-one 4-phosphate. D-Ribulose 5-phosphate <=> L-3,4-Dihydroxybutan-2-one 4-phosphate + Formate (R07281, EC 4.1.99.12). Catalysed by 3,4-dihydroxy 2-butanone 4-phosphate synthase: ribB (DVR14_14415).
6) 5-Amino-6-(1-D-ribitylamino)uracil + L-3,4-Dihydroxybutan-2-one 4-phosphate => 6,7-Dimethyl-8-(D-ribityl)lumazine. 5-Amino-6-(1-D-ribitylamino)uracil + L-3,4-Dihydroxybutan-2-one 4-phosphate <=> 6,7-Dimethyl-8-(D-ribityl)lumazine + 2 H2O + Orthophosphate (R04457, EC 2.5.1.78). Catalysed by 6,7-dimethyl-8-ribityllumazine synthase: DVR14_05385.
7) 6,7-Dimethyl-8-(D-ribityl)lumazine => Riboflavin. 2 6,7-Dimethyl-8-(D-ribityl)lumazine <=> Riboflavin + 5-Amino-6-(1-D-ribitylamino)uracil (R00066, EC 2.5.1.9). Catalysed by riboflavin synthase: DVR14_11310.
8) Riboflavin => FMN. Reaction R00549. No gene is listed for this step.
9) FMN => FAD. Reaction R00161. No gene is listed for this step.

[NAD biosynthesis, aspartate => quinolinate => NAD (module M00115, partly present)]
1) L-Aspartate => Iminoaspartate. L-Aspartate + Oxygen <=> Iminoaspartate + Hydrogen peroxide (R00481, EC 1.4.3.16). Catalysed by L-aspartate oxidase: DVR14_07430.
2) Iminoaspartate => Quinolinate. Quinolinate + 2 H2O + Orthophosphate <=> Iminoaspartate + Glycerone phosphate (R04292, EC 2.5.1.72). Catalysed by quinolinate synthase: DVR14_07435.
3) Quinolinate => Nicotinate D-ribonucleotide. Nicotinate D-ribonucleotide + Diphosphate + CO2 <=> Quinolinate + 5-Phospho-alpha-D-ribose 1-diphosphate (R03348, EC 2.4.2.19). Catalysed by nicotinate-nucleotide pyrophosphorylase (carboxylating): nadC (DVR14_07420).
4) Nicotinate D-ribonucleotide => Deamino-NAD+. Reaction R03005. No gene is listed for this step.
5) Deamino-NAD+ => NAD+. ATP + Deamino-NAD+ + Ammonia <=> AMP + Diphosphate + NAD+ (R00189, EC 6.3.1.5). Catalysed by NAD+ synthase: nadE (DVR14_03620), DVR14_07630, DVR14_11015.

[Pantothenate biosynthesis, valine/L-aspartate => pantothenate (module M00119, partly present)]
1) L-Valine <=> 3-Methyl-2-oxobutanoic acid. L-Valine + 2-Oxoglutarate <=> 3-Methyl-2-oxobutanoic acid + L-Glutamate (R01214, EC 2.6.1.42). Catalysed by branched-chain amino acid aminotransferase: DVR14_06440, DVR14_14420.
2) 3-Methyl-2-oxobutanoic acid => 2-Dehydropantoate. Reaction R01226 (panB), as in step 1 of module M00914.
3) 2-Dehydropantoate => (R)-Pantoate. Reaction R02472 (DVR14_09085), as in step 2 of module M00914.
4) New starting compound: L-Aspartate => beta-Alanine. L-Aspartate <=> beta-Alanine + CO2 (R00489, EC 4.1.1.11). Catalysed by tyrosine decarboxylase / aspartate 1-decarboxylase: mfnA (DVR14_06700).
5) (R)-Pantoate + beta-Alanine => Pantothenate. Reaction R02473. No gene is listed for this step.

[C1-unit interconversion, prokaryotes (module M00140, partly present)]
1) Tetrahydrofolate => 5,10-Methylenetetrahydrofolate. 5,10-Methylenetetrahydrofolate + Glycine + H2O <=> Tetrahydrofolate + L-Serine (R00945, EC 2.1.2.1). Catalysed by glycine hydroxymethyltransferase: DVR14_02505.
2) 5,10-Methylenetetrahydrofolate <=> 5,10-Methenyltetrahydrofolate. 5,10-Methylenetetrahydrofolate + NADP+ <=> 5,10-Methenyltetrahydrofolate + NADPH (R01220, EC 1.5.1.5). Catalysed by methylenetetrahydrofolate dehydrogenase (NADP+) / methenyltetrahydrofolate cyclohydrolase: DVR14_02495.
3) 5,10-Methenyltetrahydrofolate <=> 10-Formyltetrahydrofolate. 5,10-Methenyltetrahydrofolate + H2O <=> 10-Formyltetrahydrofolate + H+ (R01655, EC 3.5.4.9). Catalysed by methylenetetrahydrofolate dehydrogenase (NADP+) / methenyltetrahydrofolate cyclohydrolase: DVR14_02495.
4) 10-Formyltetrahydrofolate => Tetrahydrofolate. Reaction R00943. No gene is listed for this step.

[Lipoic acid biosynthesis, plants and bacteria, octanoyl-ACP => dihydrolipoyl-E2/H (module M00881, partly present)]
1) Octanoyl-[acp] => [Lipoyl-carrier protein E2]-N6-octanoyl-L-lysine. Reaction R12427. No gene is listed for this step.
2) [Lipoyl-carrier protein E2]-N6-octanoyl-L-lysine => Enzyme N6-(dihydrolipoyl)lysine. [Lipoyl-carrier protein E2]-N6-octanoyl-L-lysine + [Fe-S] cluster scaffold protein carrying a [4Fe-4S]2+ cluster + 2 S-Adenosyl-L-methionine + 2 Reduced [2Fe-2S] ferredoxin + 8 H+ <=> Enzyme N6-(dihydrolipoyl)lysine + [Fe-S] cluster scaffold protein + 2 Hydrogen sulfide + 4 Fe2+ + 2 L-Methionine + 2 5'-Deoxyadenosine + 2 Oxidized [2Fe-2S] ferredoxin (R12423, EC 2.8.1.8). Catalysed by lipoyl synthase: lipA (DVR14_10510).
3) From the substrate of step 1: Octanoyl-[acp] => [Glycine cleavage system H]-N6-octanoyl-L-lysine. Reaction R12428. No gene is listed for this step.
4) [Glycine cleavage system H]-N6-octanoyl-L-lysine => Dihydrolipoylprotein. [Glycine cleavage system H]-N6-octanoyl-L-lysine + [Fe-S] cluster scaffold protein carrying a [4Fe-4S]2+ cluster + 2 S-Adenosyl-L-methionine + 2 Reduced [2Fe-2S] ferredoxin + 8 H+ <=> Dihydrolipoylprotein + [Fe-S] cluster scaffold protein + 2 Hydrogen sulfide + 4 Fe2+ + 2 L-Methionine + 2 5'-Deoxyadenosine + 2 Oxidized [2Fe-2S] ferredoxin (R12424, EC 2.8.1.8). Catalysed by lipoyl synthase: lipA.

[Further reactions]
L-Glutamate => L-Glutamyl-tRNA(Glu). tRNA(Glu) + L-Glutamate + ATP <=> L-Glutamyl-tRNA(Glu) + Diphosphate + AMP (R05578, EC 6.1.1.17). Catalysed by glutamyl-tRNA synthetase: DVR14_17980.
3-Ketoglutaryl-[acp] methyl ester => 3-Hydroxyglutaryl-[acp] methyl ester. 3-Ketoglutaryl-[acp] methyl ester + NADPH + H+ <=> 3-Hydroxyglutaryl-[acp] methyl ester + NADP+ (R10116, EC 1.1.1.100). Catalysed by 3-oxoacyl-[acyl-carrier protein] reductase: DVR14_03495, DVR14_11270, DVR14_12490, DVR14_15255, DVR14_18785, DVR14_22920.
3-Ketopimeloyl-[acp] methyl ester => 3-Hydroxypimeloyl-[acp] methyl ester. 3-Ketopimeloyl-[acp] methyl ester + NADPH + H+ <=> 3-Hydroxypimeloyl-[acp] methyl ester + NADP+ (R10120, EC 1.1.1.100). Catalysed by 3-oxoacyl-[acyl-carrier protein] reductase: DVR14_03495, DVR14_11270, DVR14_12490, DVR14_15255, DVR14_18785, DVR14_22920.
Adenylyl-[sulfur-carrier protein] => Thiocarboxy-[sulfur-carrier protein]. [Enzyme]-S-sulfanylcysteine + Adenylyl-[sulfur-carrier protein] + Reduced acceptor <=> AMP + Thiocarboxy-[sulfur-carrier protein] + [Enzyme]-cysteine + Acceptor (R07461, EC 2.8.1.4). Catalysed by tRNA uracil 4-sulfurtransferase: DVR14_02345.
6-(Hydroxymethyl)-7,8-dihydropterin => Dihydropteroate. 6-(Hydroxymethyl)-7,8-dihydropterin + 4-Aminobenzoate <=> Dihydropteroate + H2O (R03066, EC 2.5.1.15). Catalysed by dihydropteroate synthase: folP (DVR14_19480), folP (DVR14_23610).
6-Hydroxymethyl-7,8-dihydropterin diphosphate => Dihydropteroate. 6-Hydroxymethyl-7,8-dihydropterin diphosphate + 4-Aminobenzoate <=> Diphosphate + Dihydropteroate (R03067, EC 2.5.1.15). Catalysed by dihydropteroate synthase: folP.
Dihydrofolate <=> Tetrahydrofolate. Tetrahydrofolate + NAD+ <=> Dihydrofolate + NADH + H+ (R00936, EC 1.5.1.3). Catalysed by dihydrofolate reductase: DVR14_02415.
Dihydrofolate <=> Tetrahydrofolate. Tetrahydrofolate + NADP+ <=> Dihydrofolate + NADPH + H+ (R00939, EC 1.5.1.3). Catalysed by dihydrofolate reductase: DVR14_02415.
UDP-glucose => UDP-glucuronate. UDP-glucose + H2O + 2 NAD+ <=> UDP-glucuronate + 2 NADH + 2 H+ (R00286, EC 1.1.1.22). Catalysed by UDPglucose 6-dehydrogenase: DVR14_14270.
7,8-Diaminononanoate => Dethiobiotin. ATP + 7,8-Diaminononanoate + CO2 <=> ADP + Orthophosphate + Dethiobiotin (R03182, EC 6.3.3.3). Catalysed by dethiobiotin synthetase: bioD.
L-Tyrosine => Tyramine. L-Tyrosine <=> Tyramine + CO2 (R00736, EC 4.1.1.25). Catalysed by tyrosine decarboxylase / aspartate 1-decarboxylase: mfnA.
3-Aminopropanal => beta-Alanine. 3-Aminopropanal + NAD+ + H2O <=> beta-Alanine + NADH + H+ (R00904, EC 1.2.1.3). Catalysed by aldehyde dehydrogenase (NAD+): DVR14_02375, DVR14_04520, DVR14_08010, DVR14_08190, DVR14_17375, DVR14_21505.
Dihydrolipoylprotein => Enzyme N6-(dihydrolipoyl)lysine. Dihydrolipoylprotein + Lipoyl-carrier protein E2 <=> Glycine cleavage system H + Enzyme N6-(dihydrolipoyl)lysine (R12432, EC 2.3.1.204). Catalysed by lipoyl-[GcvH]:protein N-lipoyltransferase: DVR14_07405.
D-Ribose 5-phosphate + D-Glyceraldehyde 3-phosphate + L-Glutamine => Pyridoxal phosphate. D-Ribose 5-phosphate + D-Glyceraldehyde 3-phosphate + L-Glutamine <=> Pyridoxal phosphate + L-Glutamate + 3 H2O + Orthophosphate (R10089, EC 4.3.3.6). Catalysed by pyridoxal 5'-phosphate synthase pdxS subunit: DVR14_12205; pyridoxal 5'-phosphate synthase pdxT subunit: DVR14_10735.
7,8-Dihydroneopterin 3'-triphosphate => 7,8-Dihydroneopterin. 7,8-Dihydroneopterin 3'-triphosphate + 3 H2O <=> 7,8-Dihydroneopterin + 3 Orthophosphate (R04620, EC 3.1.3.1). Catalysed by alkaline phosphatase D: DVR14_18555, DVR14_22690.
Heme => Heme O. Heme + H2O + trans,trans-Farnesyl diphosphate <=> Heme O + Diphosphate (R07411, EC 2.5.1.141). Catalysed by heme o synthase: cyoE (DVR14_01835), DVR14_04360.
Heme O => Heme A. Heme O + H2O + 2 Acceptor <=> Heme A + 2 Reduced acceptor (R07412, EC 1.17.99.9). Catalysed by heme a synthase: DVR14_18875, DVR14_23010.
7,8-Dihydroneopterin 3'-triphosphate => 6-Pyruvoyltetrahydropterin. 7,8-Dihydroneopterin 3'-triphosphate <=> 6-Pyruvoyltetrahydropterin + Triphosphate (R04286, EC 4.2.3.12). Catalysed by 6-pyruvoyltetrahydropterin/6-carboxytetrahydropterin synthase: DVR14_04575.
4-Methyl-5-(2-phosphooxyethyl)thiazole + 4-Amino-5-hydroxymethyl-2-methylpyrimidine diphosphate => Thiamin monophosphate. 4-Amino-5-hydroxymethyl-2-methylpyrimidine diphosphate + 4-Methyl-5-(2-phosphooxyethyl)thiazole <=> Diphosphate + Thiamin monophosphate (R03223, EC 2.5.1.3). Catalysed by thiamine-phosphate pyrophosphorylase: thiE; hydroxymethylpyrimidine kinase / phosphomethylpyrimidine kinase / thiamine-phosphate diphosphorylase: thiD.
NAD+ => NADP+. ATP + NAD+ <=> ADP + NADP+ (R00104, EC 2.7.1.23). Catalysed by NAD+ kinase: DVR14_03875, DVR14_07670.
Dihydrofolate <=> Folate. Dihydrofolate + NAD+ <=> Folate + NADH + H+ (R02235, EC 1.5.1.3). Catalysed by dihydrofolate reductase: DVR14_02415.
Folate => Tetrahydrofolate. Tetrahydrofolate + 2 NAD+ <=> Folate + 2 NADH + 2 H+ (R00937, EC 1.5.1.3). Catalysed by dihydrofolate reductase: DVR14_02415.
Folate => Tetrahydrofolate. Tetrahydrofolate + 2 NADP+ <=> Folate + 2 NADPH + 2 H+ (R00940, EC 1.5.1.3). Catalysed by dihydrofolate reductase: DVR14_02415.
Dihydrofolate <=> Folate. Dihydrofolate + NADP+ <=> Folate + NADPH + H+ (R02236, EC 1.5.1.3). Catalysed by dihydrofolate reductase: DVR14_02415.
4-Amino-5-hydroxymethyl-2-methylpyrimidine => 4-Amino-2-methyl-5-(phosphooxymethyl)pyrimidine. ATP + 4-Amino-5-hydroxymethyl-2-methylpyrimidine <=> ADP + 4-Amino-2-methyl-5-(phosphooxymethyl)pyrimidine (R03471, EC 2.7.1.49). Catalysed by hydroxymethylpyrimidine kinase / phosphomethylpyrimidine kinase / thiamine-phosphate diphosphorylase: thiD.
5-(2-Hydroxyethyl)-4-methylthiazole => 4-Methyl-5-(2-phosphooxyethyl)thiazole. ATP + 5-(2-Hydroxyethyl)-4-methylthiazole <=> ADP + 4-Methyl-5-(2-phosphooxyethyl)thiazole (R04448, EC 2.7.1.50). Catalysed by hydroxyethylthiazole kinase: DVR14_08695.
Enzyme N6-(dihydrolipoyl)lysine <=> Enzyme N6-(lipoyl)lysine. Enzyme N6-(dihydrolipoyl)lysine + NAD+ <=> Enzyme N6-(lipoyl)lysine + NADH + H+ (R07618, EC 1.8.1.4). Catalysed by dihydrolipoyl dehydrogenase: DVR14_10530.
L-Methionine => S-Adenosyl-L-methionine. Orthophosphate + Diphosphate + S-Adenosyl-L-methionine <=> ATP + L-Methionine + H2O (R00177, EC 2.5.1.6). Catalysed by S-adenosylmethionine synthetase: DVR14_02330.
Nicotinate => Nicotinate D-ribonucleotide. Nicotinate D-ribonucleotide + Diphosphate + ADP + Orthophosphate <=> Nicotinate + 5-Phospho-alpha-D-ribose 1-diphosphate + ATP + H2O + H+ (R01724, EC 6.3.4.21). Catalysed by nicotinate phosphoribosyltransferase: DVR14_07360.
Cob(I)alamin => Cobamide coenzyme. ATP + Cob(I)alamin <=> Triphosphate + Cobamide coenzyme (R01492, EC 2.5.1.17). Catalysed by cob(I)alamin adenosyltransferase: DVR14_17445, DVR14_21575; cob(I)alamin adenosyltransferase: DVR14_15405.
L-Cysteine => [Enzyme]-S-sulfanylcysteine. [Enzyme]-cysteine + L-Cysteine <=> [Enzyme]-S-sulfanylcysteine + L-Alanine (R07460, EC 2.8.1.7). Catalysed by cysteine desulfurase: DVR14_03980.
Reduced FMN => Dimethylbenzimidazole. Reduced FMN + Oxygen <=> Dimethylbenzimidazole + D-Erythrose 4-phosphate + H2O (R09083, EC 1.13.11.79). Catalysed by 5,6-dimethylbenzimidazole synthase: bluB (DVR14_17650), bluB (DVR14_21780).
Octanoic acid => [Lipoyl-carrier protein E2]-N6-octanoyl-L-lysine. ATP + Octanoic acid + Lipoyl-carrier protein E2 <=> [Lipoyl-carrier protein E2]-N6-octanoyl-L-lysine + AMP + Diphosphate (R12429, EC 6.3.1.20). Catalysed by lipoate---protein ligase: DVR14_13305.
7,8-Dihydrobiopterin => Tetrahydrobiopterin. Tetrahydrobiopterin + NADP+ <=> 7,8-Dihydrobiopterin + NADPH + H+ (R11765, EC 1.5.1.3). Catalysed by dihydrofolate reductase: DVR14_02415.

[Modules complete in this genome]
Adenine ribonucleotide biosynthesis, IMP => ADP,ATP (M00049)
Pyrimidine ribonucleotide biosynthesis, UMP => UDP/UTP,CDP/CTP (M00052)
F420 biosynthesis, archaea (M00378)
Heme biosynthesis, archaea, siroheme => heme (M00847)
Molybdenum cofactor biosynthesis, GTP => molybdenum cofactor (M00880)
Coenzyme A biosynthesis, archaea, 2-oxoisovalerate => 4-phosphopantoate => CoA (M00914)
Pyridoxal phosphate biosynthesis, R5P + glyceraldehyde-3P + glutamine => pyridoxal-P (M00916)
Biotin biosynthesis, BioU pathway, pimeloyl-ACP/CoA => biotin (M00950)
Thiamine biosynthesis, archaea, AIR (+ NAD+) => TMP/TPP (M00896)
